Limosilactobacillus_ingluviei_MAG_02_testmultiplegenomes (TheMEMOLab/SalmonMicrobialGenomeAtlas_SMGA): Peptidoglycan biosynthesis
Organism: Limosilactobacillus ingluviei
7 reactions and 4 genes.
The model file names no subsystems; reactions are grouped by the subsystem or pathway that their identifiers have in BiGG, VMH, KEGG or MetaCyc, so a group may be only a fragment of its pathway.

reaction | equation | compartment | EC | gene rule | PMID
UDP N acetylmuramoyl L alanyl D glutamate L lysine gamma ligase ADP forming | ATP + UDP-N-acetylmuramoyl-L-alanyl-D-glutamate + L-Lysine → H+ + ADP + Phosphate + udpacmaadglys | cytosol | 6.3.2.7 | Limosilactobacillus_ingluviei_MAG_02__testmultiplegenomes.RAST.CDS.625 | -
UDP N acetylmuramoyl L alanyl D glutamyl L lysine alanyl D alanine | ATP + D-Alanyl-D-alanine + UDP-N-acetylmuramoyl-L-alanyl-gamma-D-glutamyl-L-lysine → H+ + ADP + Phosphate + UDP-N-acetylmuramoyl-L-alanyl-gamma-D-glutamyl-L-lysyl-D-alanyl-D-alanine | cytosol | 6.3.2.10 | Limosilactobacillus_ingluviei_MAG_02__testmultiplegenomes.RAST.CDS.603 | -
UDPMurAcoyl L Ala D gamma Glu L Lys D Ala D Ala undecaprenyl phosphate phospho N acetylmuramoyl pentapeptide transferase | UDP-N-acetylmuramoyl-L-alanyl-gamma-D-glutamyl-L-lysyl-D-alanyl-D-alanine + Undecaprenyl phosphate ⇌ UMP + Undecaprenyl-diphospho-N-acetylmuramoyl-L-alanyl-gamma-D-glutamyl-L-lysyl-D-alanyl-D-alanine | cytosol | 2.7.8.13 | Limosilactobacillus_ingluviei_MAG_02__testmultiplegenomes.RAST.CDS.905 | -
UDP N acetyl D glucosamine N acetyl alpha D muramyloyl L Ala gamma D Glu L Lys D Ala D Ala diphosphoundecaprenol 4 beta N acetylglucosaminlytransferase | UDP-N-acetyl-D-glucosamine + Undecaprenyl-diphospho-N-acetylmuramoyl-L-alanyl-gamma-D-glutamyl-L-lysyl-D-alanyl-D-alanine ⇌ UDP + Undecaprenyl-diphospho-N-acetylmuramoyl-(N-acetylglucosamine)-L-alanyl-gamma-D-glutamyl-L-lysyl-D-alanyl-D-alanine | cytosol | 2.4.1.227 | Limosilactobacillus_ingluviei_MAG_02__testmultiplegenomes.RAST.CDS.903 | -
UDP N acetylmuramoyl L alanyl gamma D glutamyl meso 2 6 diaminopimeloyl D alanyl D alanine undecaprenyl phosphate phospho N acetylmuramoyl pentapeptide transferase | UDP-N-acetylmuramoyl-L-alanyl-D-glutamyl-meso-2,6-diaminopimeloyl-D-alanyl-D-alanine + Undecaprenyl phosphate ⇌ UMP + Undecaprenyl-diphospho-N-acetylmuramoyl-L-alanyl-D-glutamyl-meso-2,6-diaminopimeloyl-D-alanyl-D-alanine | cytosol | 2.7.8.13 | Limosilactobacillus_ingluviei_MAG_02__testmultiplegenomes.RAST.CDS.905 | -
UDP N acetyl D glucosamine undecaprenyl diphospho N acetylmuramoyl L alanyl gamma D glutamyl meso 2 6 diaminopimeloyl D alanyl D alanine 4 beta N acetylglucosaminlytransferase | UDP-N-acetyl-D-glucosamine + Undecaprenyl-diphospho-N-acetylmuramoyl-L-alanyl-D-glutamyl-meso-2,6-diaminopimeloyl-D-alanyl-D-alanine ⇌ UDP + Undecaprenyl-diphospho-N-acetylmuramoyl-(N-acetylglucosamine)-L-ala-D-glu-meso-2,6-diaminopimeloyl-D-ala-D-ala | cytosol | 2.4.1.227 | Limosilactobacillus_ingluviei_MAG_02__testmultiplegenomes.RAST.CDS.903 | -
undecaprenyl diphosphate phosphohydrolase | H2O + Undecaprenyl diphosphate → 2 H+ + Phosphate + Undecaprenyl phosphate | cytosol | 3.6.1.27 | unknown gene | -